One subsystem of Model Exported from COBRA Toolbox (emilpaulitz/PCM), a genome-scale metabolic model of an organism or community that the file does not name: 15 reactions and 7 genes.

1. 1-(5-phospho-D-ribosyl)-ATP:diphosphate phospho-alpha-D-ribosyl-transferase, EC 2.4.2.17
   Diphosphate, Pyrophosphate + 1-(5-Phospho-D-ribosyl)-ATP + 3.83395 prot_G00021 → Adenosine 5-triphosphate + 6 H+, proton + 5-Phosphoribosyl 1-pyrophosphate  (chloroplast)
   Genes: ATAre_2_1G18560

2. 1-(5-phospho-D-ribosyl)-ATP:diphosphate phospho-alpha-D-ribosyl-transferase (reversible), EC 2.4.2.17
   Adenosine 5-triphosphate + 6 H+, proton + 5-Phosphoribosyl 1-pyrophosphate + 3.83395 prot_G00021 → Diphosphate, Pyrophosphate + 1-(5-Phospho-D-ribosyl)-ATP  (chloroplast)
   Genes: ATAre_2_1G18560

3. 1-(5-phospho-D-ribosyl)-ATP:diphosphate phospho-alpha-D-ribosyl-transferase, EC 2.4.2.17
   Diphosphate, Pyrophosphate + 1-(5-Phospho-D-ribosyl)-ATP + 3.82531 prot_G00115 → Adenosine 5-triphosphate + 6 H+, proton + 5-Phosphoribosyl 1-pyrophosphate  (chloroplast)
   Genes: ATAre_2_1G51920

4. 1-(5-phospho-D-ribosyl)-ATP:diphosphate phospho-alpha-D-ribosyl-transferase (reversible), EC 2.4.2.17
   Adenosine 5-triphosphate + 6 H+, proton + 5-Phosphoribosyl 1-pyrophosphate + 3.82531 prot_G00115 → Diphosphate, Pyrophosphate + 1-(5-Phospho-D-ribosyl)-ATP  (chloroplast)
   Genes: ATAre_2_1G51920

5. Phosphoribosyl-ATP pyrophosphohydrolase, EC 3.6.1.31
   H2O, water + 1-(5-Phospho-D-ribosyl)-ATP + 0.448082 prot_standard → Diphosphate, Pyrophosphate + 3 H+, proton + Phosphoribosyl-AMP  (chloroplast)

6. 5-Amino-2-oxopentanoate:2-oxoglutarate aminotransferase, EC 2.6.1.9
   alpha-Ketoglutarate, 2-Oxoglutarate + H+, proton + L-Histidinol phosphate + 0.0254721 prot_G00038 → Glutamate + 3-(Imidazol-4-yl)-2-oxopropyl phosphate  (chloroplast)
   Genes: ATAre_2_1G63850

7. 5-Amino-2-oxopentanoate:2-oxoglutarate aminotransferase (reversible), EC 2.6.1.9
   Glutamate + 3-(Imidazol-4-yl)-2-oxopropyl phosphate + 0.00350036 prot_G00038 → alpha-Ketoglutarate, 2-Oxoglutarate + H+, proton + L-Histidinol phosphate  (chloroplast)
   Genes: ATAre_2_1G63850

8. 5-Amino-2-oxopentanoate:2-oxoglutarate aminotransferase, EC 2.6.1.9
   alpha-Ketoglutarate, 2-Oxoglutarate + H+, proton + L-Histidinol phosphate + 0.0254812 prot_G01162 → Glutamate + 3-(Imidazol-4-yl)-2-oxopropyl phosphate  (chloroplast)
   Genes: ATAre_2_4G27790

9. 5-Amino-2-oxopentanoate:2-oxoglutarate aminotransferase (reversible), EC 2.6.1.9
   Glutamate + 3-(Imidazol-4-yl)-2-oxopropyl phosphate + 0.00350161 prot_G01162 → alpha-Ketoglutarate, 2-Oxoglutarate + H+, proton + L-Histidinol phosphate  (chloroplast)
   Genes: ATAre_2_4G27790

10. L-histidinol-phosphate phosphohydrolase, EC 3.1.3.15
   H2O, water + L-Histidinol phosphate + 0.448082 prot_standard → Orthophosphate + 2 H+, proton + L-histidinol  (chloroplast)

11. 1-(5-phospho-D-ribosyl)-AMP 1,6-hydrolase, EC 3.5.4.19
   H2O, water + Phosphoribosyl-AMP + 0.448082 prot_standard → 5-(5-Phospho-D-ribosylaminoformimino)-1-(5-phosphoribosyl)-imidazole-4-carboxamide  (chloroplast)

12. N-(5'-phospho-D-ribosylformimino)-5-amino-1- (5''-phospho-D-ribosyl)-4-imidazolecarboxamide ketol-isomerase;, EC 5.3.1.16
   5-(5-Phospho-D-ribosylaminoformimino)-1-(5-phosphoribosyl)-imidazole-4-carboxamide + 0.448082 prot_standard → N-(5'-Phospho-D-1'-ribulosylformimino)-5-amino-1-(5''-phospho-D-ribosyl)-4-imidazolecarboxamide  (chloroplast)

13. 5-[(5-phospho-1-deoxy-D-ribulos-1-ylamino)methylideneamino]-1-(5-phospho-beta-D-ribosyl)imidazole-4-carboxamide D-erythro-1-(imidazol-4-yl)glycerol 3-phosphate-lyase (L-glutamine-hydrolysing; 5-amino-1-(5-phospho-beta-D-ribosyl)imidazole-4-carboxamide-forming), EC 4.3.2.10
   Glutamine + N-(5'-Phospho-D-1'-ribulosylformimino)-5-amino-1-(5''-phospho-D-ribosyl)-4-imidazolecarboxamide + 1.82072 prot_G01025 → Glutamate + 3 H+, proton + D-erythro-1-(Imidazol-4-yl)glycerol 3-phosphate + 5-amino-1-(5-phospho-D-ribosyl)imidazole-4-carboxamide  (chloroplast)
   Genes: ATAre_2_4G33770

14. D-erythro-1-(Imidazol-4-yl)glycerol 3-phosphate hydro-lyase, EC 4.2.1.19
   D-erythro-1-(Imidazol-4-yl)glycerol 3-phosphate + 0.00676194 prot_G00731 → H2O, water + 3-(Imidazol-4-yl)-2-oxopropyl phosphate  (chloroplast)
   Genes: ATAre_2_3G31570

15. D-erythro-1-(Imidazol-4-yl)glycerol 3-phosphate hydro-lyase, EC 4.2.1.19
   D-erythro-1-(Imidazol-4-yl)glycerol 3-phosphate + 0.00680722 prot_G01099 → H2O, water + 3-(Imidazol-4-yl)-2-oxopropyl phosphate  (chloroplast)
   Genes: ATAre_2_4G22190

Genes: ATAre_2_1G18560, ATAre_2_1G51920, ATAre_2_1G63850, ATAre_2_4G27790, ATAre_2_3G31570, ATAre_2_4G22190, ATAre_2_4G33770

Subsystem: MetaCyc:L-histidine biosynthesis